Transport, mitochondrion in Yarrowia lipolytica CLIB122
Subsystem of blankName (JBiaggi/GECKO), a genome-scale metabolic model of Yarrowia lipolytica CLIB122. It holds 157 reactions.

- ADP [cytoplasm] + ATP [mitochondrion] → ATP [cytoplasm] + ADP [mitochondrion]. ADP/ATP transporter, no gene assigned.
- ATP [cytoplasm] + ADP [mitochondrion] → ADP [cytoplasm] + ATP [mitochondrion]. ADP/ATP transporter (reversible), no gene assigned.
- O-acetylcarnitine [cytoplasm] + (R)-carnitine [mitochondrion] → (R)-carnitine [cytoplasm] + O-acetylcarnitine [mitochondrion]. carnithine-acetylcarnithine carrier, no gene assigned.
- CoA [cytoplasm] → CoA [mitochondrion]. coenzyme A transport, no gene assigned.
- FADH2 [mitochondrion] → FADH2 [cytoplasm]. fadH2 transport, no gene assigned.
- iron [cytoplasm] → iron [mitochondrion]. iron (II) transport, no gene assigned.
- NAD [cytoplasm] → NAD [mitochondrion]. NAD transport, no gene assigned.
- dAMP [mitochondrion] + NAD [cytoplasm] → NAD [mitochondrion] + dAMP [cytoplasm]. NAD transport, no gene assigned.
- NAD [cytoplasm] + AMP [mitochondrion] → NAD [mitochondrion] + AMP [cytoplasm]. NAD transport, no gene assigned.
- dGMP [mitochondrion] + NAD [cytoplasm] → NAD [mitochondrion] + dGMP [cytoplasm]. NAD transport, no gene assigned.
- succinate [cytoplasm] + phosphate [mitochondrion] → phosphate [cytoplasm] + succinate [mitochondrion]. succinate transport, no gene assigned.
- fumarate [mitochondrion] + succinate [cytoplasm] → fumarate [cytoplasm] + succinate [mitochondrion]. succinate-fumarate transport, no gene assigned.
- TDP [cytoplasm] → TDP [mitochondrion]. thiamine diphosphate transport, no gene assigned.
- L-asparagine [cytoplasm] → L-asparagine [mitochondrion]. asparagine transport, no gene assigned.
- CO2 [cytoplasm] → CO2 [mitochondrion]. CO2 transport, no gene assigned.
- CO2 [mitochondrion] → CO2 [cytoplasm]. CO2 transport (reversible), no gene assigned.
- formate [mitochondrion] → formate [cytoplasm]. formate transport, no gene assigned.
- L-glycine [cytoplasm] → L-glycine [mitochondrion]. glycine transport, no gene assigned.
- guanosine [cytoplasm] → guanosine [mitochondrion]. guanosine transport, no gene assigned.
- L-histidine [cytoplasm] → L-histidine [mitochondrion]. L-histidine transport, mitochondrial, no gene assigned.
- L-alanine [mitochondrion] → L-alanine [cytoplasm]. L-alanine transport, no gene assigned.
- (R)-carnitine [mitochondrion] → (R)-carnitine [cytoplasm]. L-carnitine transport, no gene assigned.
- L-isoleucine [mitochondrion] → L-isoleucine [cytoplasm]. L-isoleucine transport, no gene assigned.
- L-lysine [cytoplasm] → L-lysine [mitochondrion]. lysine transport, no gene assigned.
- L-methionine [mitochondrion] → L-methionine [cytoplasm]. methionine transport, no gene assigned.
- ammonium [cytoplasm] → ammonium [mitochondrion]. NH3 transport, no gene assigned.
- ammonium [mitochondrion] → ammonium [cytoplasm]. NH3 transport (reversible), no gene assigned.
- O-acetylcarnitine [cytoplasm] → O-acetylcarnitine [mitochondrion]. O-acetylcarnintine transport into mitochondria, no gene assigned.
- oxygen [cytoplasm] → oxygen [mitochondrion]. O2 transport, no gene assigned.
- oxygen [mitochondrion] → oxygen [cytoplasm]. O2 transport (reversible), no gene assigned.
- L-phenylalanine [cytoplasm] → L-phenylalanine [mitochondrion]. phenylalanine transport, no gene assigned.
- diphosphate [cytoplasm] → diphosphate [mitochondrion]. pyrophosphate transport, no gene assigned.
- diphosphate [mitochondrion] → diphosphate [cytoplasm]. pyrophosphate transport (reversible), no gene assigned.
- riboflavin [cytoplasm] → riboflavin [mitochondrion]. riboflavin transport, no gene assigned.
- L-serine [cytoplasm] → L-serine [mitochondrion]. serine transport, no gene assigned.
- L-threonine [cytoplasm] → L-threonine [mitochondrion]. threonine transport, no gene assigned.
- L-tryptophan [cytoplasm] → L-tryptophan [mitochondrion]. tryptophan transport, no gene assigned.
- L-tyrosine [cytoplasm] → L-tyrosine [mitochondrion]. tyrosine transport, no gene assigned.
- H2O [cytoplasm] → H2O [mitochondrion]. water diffusion, no gene assigned.
- H2O [mitochondrion] → H2O [cytoplasm]. water diffusion (reversible), no gene assigned.
- L-leucine [mitochondrion] → L-leucine [cytoplasm]. Leucine transport, no gene assigned.
- (S)-malate [cytoplasm] + 2-oxoadipic acid [mitochondrion] → 2-oxoadipic acid [cytoplasm] + (S)-malate [mitochondrion]. 2-oxoadipate and 2-oxoglutarate transport, no gene assigned.
- 2-oxoadipic acid [cytoplasm] + (S)-malate [mitochondrion] → (S)-malate [cytoplasm] + 2-oxoadipic acid [mitochondrion]. 2-oxoadipate and 2-oxoglutarate transport (reversible), no gene assigned.
- citrate [mitochondrion] + (S)-malate [cytoplasm] → citrate [cytoplasm] + (S)-malate [mitochondrion]. citrate transport (reversible), no gene assigned.
- 2-oxoglutarate [mitochondrion] + citrate [cytoplasm] → citrate [mitochondrion] + 2-oxoglutarate [cytoplasm]. AKG transporter, mitochonrial (reversible), no gene assigned.
- citrate [mitochondrion] + 2-oxoglutarate [cytoplasm] → 2-oxoglutarate [mitochondrion] + citrate [cytoplasm]. AKG transporter, mitochonrial, no gene assigned.
- 2-oxoglutarate [mitochondrion] + (S)-malate [cytoplasm] → 2-oxoglutarate [cytoplasm] + (S)-malate [mitochondrion]. oxoglutarate/malate exchange, no gene assigned.
- citrate [cytoplasm] + (S)-malate [mitochondrion] → citrate [mitochondrion] + (S)-malate [cytoplasm]. citrate transport, no gene assigned.
- phosphoenolpyruvate [cytoplasm] + citrate [mitochondrion] → citrate [cytoplasm] + phosphoenolpyruvate [mitochondrion]. citrate transport (reversible), no gene assigned.
- citrate [cytoplasm] + phosphoenolpyruvate [mitochondrion] → phosphoenolpyruvate [cytoplasm] + citrate [mitochondrion]. citrate transport, no gene assigned.
- citrate [mitochondrion] + isocitrate [cytoplasm] → isocitrate [mitochondrion] + citrate [cytoplasm]. citrate transport (reversible), no gene assigned.
- isocitrate [mitochondrion] + citrate [cytoplasm] → citrate [mitochondrion] + isocitrate [cytoplasm]. citrate transport, no gene assigned.
- (S)-malate [cytoplasm] + phosphate [mitochondrion] → phosphate [cytoplasm] + (S)-malate [mitochondrion]. malate transport, no gene assigned.
- 3-hexaprenyl-4,5-dihydroxybenzoic acid [cytoplasm] → 3-hexaprenyl-4,5-dihydroxybenzoic acid [mitochondrion]. 3-hexaprenyl-4,5-dihydroxybenzoate transport, no gene assigned.
- 3-hexaprenyl-4,5-dihydroxybenzoic acid [mitochondrion] → 3-hexaprenyl-4,5-dihydroxybenzoic acid [cytoplasm]. 3-hexaprenyl-4,5-dihydroxybenzoate transport (reversible), no gene assigned.
- H+_p+1 [cytoplasm] + L-aspartate [cytoplasm] → H+_p+1 [mitochondrion] + L-aspartate [mitochondrion]. aspartate transport, no gene assigned.
- H+_p+1 [mitochondrion] + L-aspartate [mitochondrion] → H+_p+1 [cytoplasm] + L-aspartate [cytoplasm]. aspartate transport (reversible), no gene assigned.
- H+_p+1 [cytoplasm] + CMP [mitochondrion] + CTP [cytoplasm] → CTP [mitochondrion] + H+_p+1 [mitochondrion] + CMP [cytoplasm]. CTP transport, no gene assigned.
- 2 H+_p+1 [cytoplasm] + CMP [mitochondrion] + CTP [cytoplasm] → CTP [mitochondrion] + 2 H+_p+1 [mitochondrion] + CMP [cytoplasm]. CTP/CMP antiport, no gene assigned.
- (R)-lactate [cytoplasm] + H+_p+1 [cytoplasm] → H+_p+1 [mitochondrion] + (R)-lactate [mitochondrion]. D-lactate transport, no gene assigned.
- pyruvate [cytoplasm] + (R)-lactate [mitochondrion] → (R)-lactate [cytoplasm] + pyruvate [mitochondrion]. D-lactate/pyruvate antiport (reversible), no gene assigned.
- (R)-lactate [cytoplasm] + pyruvate [mitochondrion] → pyruvate [cytoplasm] + (R)-lactate [mitochondrion]. D-lactate/pyruvate antiport, no gene assigned.
- H+_p+1 [cytoplasm] + pyruvate [cytoplasm] → H+_p+1 [mitochondrion] + pyruvate [mitochondrion]. pyruvate transport, no gene assigned.
- H+_p+1 [cytoplasm] + GDP [mitochondrion] + GTP [cytoplasm] → GTP [mitochondrion] + GDP [cytoplasm] + H+_p+1 [mitochondrion]. GTP/GDP translocase, no gene assigned.
- H+_p+1 [cytoplasm] + L-glutamate [cytoplasm] → H+_p+1 [mitochondrion] + L-glutamate [mitochondrion]. L-glutamate transport, no gene assigned.
- H+_p+1 [cytoplasm] + ornithine [mitochondrion] → H+_p+1 [mitochondrion] + ornithine [cytoplasm]. ornithine transport, no gene assigned.
- H+_p+1 [cytoplasm] + oxaloacetate [cytoplasm] → H+_p+1 [mitochondrion] + oxaloacetate [mitochondrion]. oxaloacetate transport, no gene assigned.
- H+_p+1 [cytoplasm] + phosphate [cytoplasm] → H+_p+1 [mitochondrion] + phosphate [mitochondrion]. phosphate transport, no gene assigned.
- H+_p+1 [cytoplasm] + UMP [mitochondrion] + UTP [cytoplasm] + FMN [mitochondrion] → UTP [mitochondrion] + UMP [cytoplasm] + H+_p+1 [mitochondrion] + FMN [cytoplasm]. UTP transport, no gene assigned.
- 2 H+_p+1 [cytoplasm] + UMP [mitochondrion] + UTP [cytoplasm] → UTP [mitochondrion] + UMP [cytoplasm] + 2 H+_p+1 [mitochondrion]. UTP/UMP antiport, no gene assigned.
- H+_p+1 [cytoplasm] + L-arginine [cytoplasm] → H+_p+1 [mitochondrion] + L-arginine [mitochondrion]. arginine transport, no gene assigned.
- H+_p+1 [cytoplasm] → H+_p+1 [mitochondrion]. proton leak, no gene assigned.
- L-aspartate [mitochondrion] + L-glutamate [cytoplasm] → L-aspartate [cytoplasm] + L-glutamate [mitochondrion]. aspartate-glutamate transporter, no gene assigned.
- isopentenyl diphosphate [cytoplasm] → isopentenyl diphosphate [mitochondrion]. isopentenyl diphosphate transport, no gene assigned.
- isopentenyl diphosphate [mitochondrion] → isopentenyl diphosphate [cytoplasm]. isopentenyl diphosphate transport (reversible), no gene assigned.
- (S)-lactate [cytoplasm] → (S)-lactate [mitochondrion]. L-lactate transport, no gene assigned.
- (S)-lactate [mitochondrion] → (S)-lactate [cytoplasm]. L-lactate transport (reversible), no gene assigned.
- pentaprenyl diphosphate [cytoplasm] → pentaprenyl diphosphate [mitochondrion]. pentaprenyl diphosphate transport, no gene assigned.
- pentaprenyl diphosphate [mitochondrion] → pentaprenyl diphosphate [cytoplasm]. pentaprenyl diphosphate transport (reversible), no gene assigned.
- S-adenosyl-L-methionine [cytoplasm] → S-adenosyl-L-methionine [mitochondrion]. S-adenosyl-L-methionine transport, no gene assigned.
- S-adenosyl-L-methionine [mitochondrion] → S-adenosyl-L-methionine [cytoplasm]. S-adenosyl-L-methionine transport (reversible), no gene assigned.
- 7-phospho-2-dehydro-3-deoxy-D-arabino-heptonic acid [cytoplasm] → 7-phospho-2-dehydro-3-deoxy-D-arabino-heptonic acid [mitochondrion]. 2-dehydro-3-deoxy-D-arabino-heptonate7-phohsphate transport, no gene assigned.
- 7-phospho-2-dehydro-3-deoxy-D-arabino-heptonic acid [mitochondrion] → 7-phospho-2-dehydro-3-deoxy-D-arabino-heptonic acid [cytoplasm]. 2-dehydro-3-deoxy-D-arabino-heptonate7-phohsphate transport (reversible), no gene assigned.
- 2-dehydropantoate [cytoplasm] → 2-dehydropantoate [mitochondrion]. 2-dehydropantoate transport, no gene assigned.
- 2-dehydropantoate [mitochondrion] → 2-dehydropantoate [cytoplasm]. 2-dehydropantoate transport (reversible), no gene assigned.
- 2-isopropylmalate [cytoplasm] → 2-isopropylmalate [mitochondrion]. 2-isopropylmalate transport, no gene assigned.
- 2-isopropylmalate [mitochondrion] → 2-isopropylmalate [cytoplasm]. 2-isopropylmalate transport (reversible), no gene assigned.
- 2-oxobutanoate [cytoplasm] → 2-oxobutanoate [mitochondrion]. 2-oxobutanoate transporter, no gene assigned.
- 2-oxobutanoate [mitochondrion] → 2-oxobutanoate [cytoplasm]. 2-oxobutanoate transporter (reversible), no gene assigned.
- (2S)-2-isopropyl-3-oxosuccinate [cytoplasm] → (2S)-2-isopropyl-3-oxosuccinate [mitochondrion]. 3-carboxy-4-methyl-2-oxopentanoate transport, no gene assigned.
- (2S)-2-isopropyl-3-oxosuccinate [mitochondrion] → (2S)-2-isopropyl-3-oxosuccinate [cytoplasm]. 3-carboxy-4-methyl-2-oxopentanoate transport (reversible), no gene assigned.
- (S)-3-methyl-2-oxopentanoate [cytoplasm] → (S)-3-methyl-2-oxopentanoate [mitochondrion]. 3-methyl-2-oxopentanoate transport, no gene assigned.
- (S)-3-methyl-2-oxopentanoate [mitochondrion] → (S)-3-methyl-2-oxopentanoate [cytoplasm]. 3-methyl-2-oxopentanoate transport (reversible), no gene assigned.
- 3-hexaprenyl-4-hydroxybenzoic acid [cytoplasm] → 3-hexaprenyl-4-hydroxybenzoic acid [mitochondrion]. 3-octaprenyl-4-hydroxybenzoate transport, no gene assigned.
- 3-hexaprenyl-4-hydroxybenzoic acid [mitochondrion] → 3-hexaprenyl-4-hydroxybenzoic acid [cytoplasm]. 3-octaprenyl-4-hydroxybenzoate transport (reversible), no gene assigned.
- 4-aminobenzoate [cytoplasm] → 4-aminobenzoate [mitochondrion]. 4-aminobenzoate transport, no gene assigned.
- 4-aminobenzoate [mitochondrion] → 4-aminobenzoate [cytoplasm]. 4-aminobenzoate transport (reversible), no gene assigned.
- 4-aminobutanal [cytoplasm] → 4-aminobutanal [mitochondrion]. 4-aminobutanal transport, no gene assigned.
- 4-aminobutanal [mitochondrion] → 4-aminobutanal [cytoplasm]. 4-aminobutanal transport (reversible), no gene assigned.
- gamma-aminobutyrate [cytoplasm] → gamma-aminobutyrate [mitochondrion]. 4-aminobutyrate transport, no gene assigned.
- gamma-aminobutyrate [mitochondrion] → gamma-aminobutyrate [cytoplasm]. 4-aminobutyrate transport (reversible), no gene assigned.
- 4-hydroxy-2-oxoglutarate [cytoplasm] → 4-hydroxy-2-oxoglutarate [mitochondrion]. 4-hydroxy-2-oxoglutarate transport, no gene assigned.
- 4-hydroxy-2-oxoglutarate [mitochondrion] → 4-hydroxy-2-oxoglutarate [cytoplasm]. 4-hydroxy-2-oxoglutarate transport (reversible), no gene assigned.
- 4-hydroxybenzoate [cytoplasm] → 4-hydroxybenzoate [mitochondrion]. 4-hydroxybenzoate transport, no gene assigned.
- 4-hydroxybenzoate [mitochondrion] → 4-hydroxybenzoate [cytoplasm]. 4-hydroxybenzoate transport (reversible), no gene assigned.
- 5-aminolevulinate [cytoplasm] → 5-aminolevulinate [mitochondrion]. 5-aminolevulinate transport, no gene assigned.
- 5-aminolevulinate [mitochondrion] → 5-aminolevulinate [cytoplasm]. 5-aminolevulinate transport (reversible), no gene assigned.
- acetaldehyde [mitochondrion] → acetaldehyde [cytoplasm]. acetaldehyde transport, no gene assigned.
- acetaldehyde [cytoplasm] → acetaldehyde [mitochondrion]. acetaldehyde transport (reversible), no gene assigned.
- adenine [cytoplasm] → adenine [mitochondrion]. adenine transport, no gene assigned.
- adenine [mitochondrion] → adenine [cytoplasm]. adenine transport (reversible), no gene assigned.
- adenosine 3',5'-bismonophosphate [cytoplasm] → adenosine 3',5'-bismonophosphate [mitochondrion]. adenosine 3',5'-bisphosphate transport, no gene assigned.
- adenosine 3',5'-bismonophosphate [mitochondrion] → adenosine 3',5'-bismonophosphate [cytoplasm]. adenosine 3',5'-bisphosphate transport (reversible), no gene assigned.
- D-erythrose 4-phosphate [cytoplasm] → D-erythrose 4-phosphate [mitochondrion]. D-erythrose 4-phosphate transport, no gene assigned.
- D-erythrose 4-phosphate [mitochondrion] → D-erythrose 4-phosphate [cytoplasm]. D-erythrose 4-phosphate transport (reversible), no gene assigned.
- 7,8-dihydroneopterin [cytoplasm] → 7,8-dihydroneopterin [mitochondrion]. dhnpt transport, no gene assigned.
- 7,8-dihydroneopterin [mitochondrion] → 7,8-dihydroneopterin [cytoplasm]. dhnpt transport (reversible), no gene assigned.
- dihydrofolic acid [cytoplasm] → dihydrofolic acid [mitochondrion]. dihydrofolate transport, no gene assigned.
- dihydrofolic acid [mitochondrion] → dihydrofolic acid [cytoplasm]. dihydrofolate transport (reversible), no gene assigned.
- 7,8-dihydropteroate [cytoplasm] → 7,8-dihydropteroate [mitochondrion]. dihydropteroate transport, no gene assigned.
- 7,8-dihydropteroate [mitochondrion] → 7,8-dihydropteroate [cytoplasm]. dihydropteroate transport (reversible), no gene assigned.
- dihydroxyacetone phosphate [mitochondrion] → dihydroxyacetone phosphate [cytoplasm]. dihydroxyacetone phosphate transport, no gene assigned.
- dihydroxyacetone phosphate [cytoplasm] → dihydroxyacetone phosphate [mitochondrion]. dihydroxyacetone phosphate transport (reversible), no gene assigned.
- ethanol [cytoplasm] → ethanol [mitochondrion]. ethanol transport, mitochondrial, no gene assigned.
- ethanol [mitochondrion] → ethanol [cytoplasm]. ethanol transport, mitochondrial (reversible), no gene assigned.
- farnesyl diphosphate [cytoplasm] → farnesyl diphosphate [mitochondrion]. farnesyl diphosphate transport, no gene assigned.
- farnesyl diphosphate [mitochondrion] → farnesyl diphosphate [cytoplasm]. farnesyl diphosphate transport (reversible), no gene assigned.
- glycerol 3-phosphate [cytoplasm] → glycerol 3-phosphate [mitochondrion]. glycerol-3-phosphate shuttle, no gene assigned.
- glycerol 3-phosphate [mitochondrion] → glycerol 3-phosphate [cytoplasm]. glycerol-3-phosphate shuttle (reversible), no gene assigned.
- glycolaldehyde [cytoplasm] → glycolaldehyde [mitochondrion]. glycoaldehyde transport, no gene assigned.
- glycolaldehyde [mitochondrion] → glycolaldehyde [cytoplasm]. glycoaldehyde transport (reversible), no gene assigned.
- guanine [cytoplasm] → guanine [mitochondrion]. guanine transport, no gene assigned.
- guanine [mitochondrion] → guanine [cytoplasm]. guanine transport (reversible), no gene assigned.
- 3-hydroxy-3-methylglutaryl-CoA [cytoplasm] → 3-hydroxy-3-methylglutaryl-CoA [mitochondrion]. hydroxymethylglutaryl-CoA transport, no gene assigned.
- 3-hydroxy-3-methylglutaryl-CoA [mitochondrion] → 3-hydroxy-3-methylglutaryl-CoA [cytoplasm]. hydroxymethylglutaryl-CoA transport (reversible), no gene assigned.
- indole-3-acetate [cytoplasm] → indole-3-acetate [mitochondrion]. indole-3-acetate transport, no gene assigned.
- indole-3-acetate [mitochondrion] → indole-3-acetate [cytoplasm]. indole-3-acetate transport (reversible), no gene assigned.
- isoamylol [cytoplasm] → isoamylol [mitochondrion]. isoamyl alcohol transport, no gene assigned.
- isoamylol [mitochondrion] → isoamylol [cytoplasm]. isoamyl alcohol transport (reversible), no gene assigned.
- erythro-4-hydroxy-L-glutamic acid [cytoplasm] → erythro-4-hydroxy-L-glutamic acid [mitochondrion]. L-erythro-4-hydroxyglutamate transport, no gene assigned.
- erythro-4-hydroxy-L-glutamic acid [mitochondrion] → erythro-4-hydroxy-L-glutamic acid [cytoplasm]. L-erythro-4-hydroxyglutamate transport (reversible), no gene assigned.
- L-proline [cytoplasm] → L-proline [mitochondrion]. L-proline transport, no gene assigned.
- L-proline [mitochondrion] → L-proline [cytoplasm]. L-proline transport (reversible), no gene assigned.
- pantetheine 4'-phosphate [cytoplasm] → pantetheine 4'-phosphate [mitochondrion]. panthetheine 4'-phosphate transport, no gene assigned.
- pantetheine 4'-phosphate [mitochondrion] → pantetheine 4'-phosphate [cytoplasm]. panthetheine 4'-phosphate transport (reversible), no gene assigned.
- protoporphyrinogen [cytoplasm] → protoporphyrinogen [mitochondrion]. protoporphyrinogen IX transport, no gene assigned.
- protoporphyrinogen [mitochondrion] → protoporphyrinogen [cytoplasm]. protoporphyrinogen IX transport (reversible), no gene assigned.
- PRPP [cytoplasm] → PRPP [mitochondrion]. PRPP transport, no gene assigned.
- PRPP [mitochondrion] → PRPP [cytoplasm]. PRPP transport (reversible), no gene assigned.
- quinolinate [cytoplasm] → quinolinate [mitochondrion]. quinolinate transport, no gene assigned.
- quinolinate [mitochondrion] → quinolinate [cytoplasm]. quinolinate transport (reversible), no gene assigned.
- S-adenosyl-L-homocysteine [cytoplasm] → S-adenosyl-L-homocysteine [mitochondrion]. S-adenosyl-L-homocysteine transport, no gene assigned.
- S-adenosyl-L-homocysteine [mitochondrion] → S-adenosyl-L-homocysteine [cytoplasm]. S-adenosyl-L-homocysteine transport (reversible), no gene assigned.
- L-valine [cytoplasm] → L-valine [mitochondrion]. valine transport, no gene assigned.
- L-valine [mitochondrion] → L-valine [cytoplasm]. valine transport (reversible), no gene assigned.
- heme a [mitochondrion] → heme a [cytoplasm]. heme a transport, no gene assigned.
- heme a [cytoplasm] → heme a [mitochondrion]. heme a transport (reversible), no gene assigned.